A KEGG organism pathway
Organism: Flavisolibacter ginsenosidimutans (Prokaryotes > Bacteria > Bacteroidota > Flavisolibacter) (part 2 of 3)
Genes are placed on KEGG's reference pathway by orthology. The organism may not use every step.

Reaction sequence 16 (genes listed for only part of it)
1. D-Glucose 1-phosphate <=> ADP-glucose. ATP + D-Glucose 1-phosphate <=> Diphosphate + ADP-glucose (R00948, EC 2.7.7.27). Catalysed by glucose-1-phosphate adenylyltransferase: FSB75_03610.
2. ADP-glucose <=> Amylose. ADP-glucose + Amylose <=> ADP + Amylose (R02421, EC 2.4.1.21). Catalysed by starch synthase: FSB75_03315, FSB75_03615.
3. Amylose <=> Starch (R02110, EC 2.4.1.18). Catalysed by 1,4-alpha-glucan branching enzyme: glgB (FSB75_03585), FSB75_17460.
4. Starch <=> Maltodextrin. Starch + n H2O <=> (n+1) Maltodextrin (R11261, EC 3.2.1.68). Catalysed by isoamylase: glgX (FSB75_08500).
5. Maltodextrin <=> 1-alpha-D-[(1->4)-alpha-D-Glucosyl](n-1)-alpha-D-glucopyranoside. Reaction R01824. No gene is listed for this step.
6. 1-alpha-D-[(1->4)-alpha-D-Glucosyl](n-1)-alpha-D-glucopyranoside <=> alpha,alpha-Trehalose. 1-alpha-D-[(1->4)-alpha-D-Glucosyl](n-1)-alpha-D-glucopyranoside + H2O <=> alpha,alpha-Trehalose + Maltodextrin (R11256, EC 3.2.1.141). Catalysed by maltooligosyltrehalose trehalohydrolase: treZ (FSB75_08505).

Reaction sequence 17 (genes listed for only part of it)
1. Acetyl-CoA + Oxaloacetate <=> Citrate. Citrate + CoA <=> Acetyl-CoA + H2O + Oxaloacetate (R00351, EC 2.3.3.1). Catalysed by citrate synthase: FSB75_02310.
2. Citrate <=> cis-Aconitate. Citrate <=> cis-Aconitate + H2O (R01325, EC 4.2.1.3). Catalysed by aconitate hydratase A / 2-methylisocitrate dehydratase: FSB75_04100.
3. cis-Aconitate <=> Isocitrate. Isocitrate <=> cis-Aconitate + H2O (R01900, EC 4.2.1.3). Catalysed by aconitate hydratase A / 2-methylisocitrate dehydratase: FSB75_04100.
4. Isocitrate <=> Glyoxylate. Reaction R00479. No gene is listed for this step.
5. Acetyl-CoA + Glyoxylate => (S)-Malate. Reaction R00472 or R00473 then R10612. No gene is listed for this step.
6. (S)-Malate <=> Oxaloacetate. (S)-Malate + NAD+ <=> Oxaloacetate + NADH + H+ (R00342, EC 1.1.1.37). Catalysed by malate dehydrogenase: mdh (FSB75_09095).

Reaction sequence 18 (genes listed for only part of it)
1. L-Valine <=> 3-Methyl-2-oxobutanoic acid. Reaction R01214 (FSB75_07950, FSB75_08415, FSB75_08880, FSB75_14695), as in step 5 of reaction sequence 1.
2. 3-Methyl-2-oxobutanoic acid <=> 2-Dehydropantoate. 5,10-Methylenetetrahydrofolate + 3-Methyl-2-oxobutanoic acid + H2O <=> Tetrahydrofolate + 2-Dehydropantoate (R01226, EC 2.1.2.11). Catalysed by 3-methyl-2-oxobutanoate hydroxymethyltransferase: panB (FSB75_03105).
3. 2-Dehydropantoate <=> (R)-Pantoate. Reaction R02472. No gene is listed for this step.
4. New starting compound: L-Aspartate <=> beta-Alanine. L-Aspartate <=> beta-Alanine + CO2 (R00489, EC 4.1.1.11). Catalysed by aspartate 1-decarboxylase: FSB75_03305.
5. (R)-Pantoate + beta-Alanine <=> Pantothenate. ATP + (R)-Pantoate + beta-Alanine <=> AMP + Diphosphate + Pantothenate (R02473, EC 6.3.2.1). Catalysed by pantoate--beta-alanine ligase: FSB75_03310.

Reaction sequence 19 (genes listed for only part of it)
1. Ammonia <=> L-Glutamine. ATP + L-Glutamate + Ammonia <=> ADP + Orthophosphate + L-Glutamine (R00253, EC 6.3.1.2). Catalysed by glutamine synthetase: FSB75_08335, FSB75_19580, FSB75_21410.
2. L-Glutamine <=> Carbamoyl phosphate. 2 ATP + L-Glutamine + HCO3- + H2O <=> 2 ADP + Orthophosphate + L-Glutamate + Carbamoyl phosphate (R00575, EC 6.3.5.5). Catalysed by carbamoyl-phosphate synthase large subunit: carB (FSB75_13065); carbamoyl-phosphate synthase small subunit: carA (FSB75_08725).
3. Carbamoyl phosphate <=> L-Citrulline. Reaction R01398. No gene is listed for this step.
4. L-Citrulline <=> N-(L-Arginino)succinate. ATP + L-Citrulline + L-Aspartate <=> AMP + Diphosphate + N-(L-Arginino)succinate (R01954, EC 6.3.4.5). Catalysed by argininosuccinate synthase: FSB75_01380.
5. N-(L-Arginino)succinate <=> L-Arginine. N-(L-Arginino)succinate <=> Fumarate + L-Arginine (R01086, EC 4.3.2.1). Catalysed by argininosuccinate lyase: argH (FSB75_01415).
6. L-Arginine <=> CO2 + Ammonia. Reaction R13308. No gene is listed for this step.

Reaction sequence 20
1. Chorismate <=> Prephenate (R01715, EC 5.4.99.5). Catalysed by chorismate mutase: FSB75_20745.
2. Prephenate <=> Phenylpyruvate. Prephenate <=> Phenylpyruvate + H2O + CO2 (R01373, EC 4.2.1.51). Catalysed by prephenate dehydratase: FSB75_20730.
3. Phenylpyruvate <=> L-Phenylalanine. L-Phenylalanine + 2-Oxoglutarate <=> Phenylpyruvate + L-Glutamate (R00694, EC 2.6.1.1, 2.6.1.9). Catalysed by aspartate aminotransferase: FSB75_04380, FSB75_09335, FSB75_15525; histidinol-phosphate aminotransferase: hisC.

Reaction sequence 21 (genes listed for only part of it)
1. Lycopene <=> delta-Carotene. Reaction R06963. No gene is listed for this step.
2. delta-Carotene <=> alpha-Carotene (R06962, EC 5.5.1.19). Catalysed by lycopene beta-cyclase: FSB75_18935.
3. alpha-Carotene <=> Zeinoxanthin. alpha-Carotene + 2 Reduced ferredoxin + H+ + Oxygen <=> Zeinoxanthin + 2 Oxidized ferredoxin + H2O (R07530, EC 1.14.15.24). Catalysed by beta-carotene 3-hydroxylase: FSB75_11335.
4. Zeinoxanthin <=> Lutein. Reaction R07531. No gene is listed for this step.

Further reactions
  Delta7-Avenasterol <=> 5-Dehydroavenasterol. Delta7-Avenasterol + 2 Ferrocytochrome b5 + Oxygen + 2 H+ <=> 5-Dehydroavenasterol + 2 Ferricytochrome b5 + 2 H2O (R07486, EC 1.14.19.20). Catalysed by Delta7-sterol 5-desaturase: FSB75_15470, FSB75_20815.
  Episterol <=> 5-Dehydroepisterol. Episterol + 2 Ferrocytochrome b5 + Oxygen + 2 H+ <=> 5-Dehydroepisterol + 2 Ferricytochrome b5 + 2 H2O (R07491, EC 1.14.19.20). Catalysed by Delta7-sterol 5-desaturase: FSB75_15470, FSB75_20815.
  3-Oxo-OPC8-CoA <=> OPC6-CoA. OPC6-CoA + Acetyl-CoA <=> CoA + 3-Oxo-OPC8-CoA (R07891, EC 2.3.1.16). Catalysed by acetyl-CoA acyltransferase: FSB75_20110.
  3-Oxo-OPC6-CoA <=> OPC4-CoA. OPC4-CoA + Acetyl-CoA <=> CoA + 3-Oxo-OPC6-CoA (R07895, EC 2.3.1.16). Catalysed by acetyl-CoA acyltransferase: FSB75_20110.
  3-Oxo-OPC4-CoA <=> (+)-7-Isojasmonic acid CoA. (+)-7-Isojasmonic acid CoA + Acetyl-CoA <=> CoA + 3-Oxo-OPC4-CoA (R07899, EC 2.3.1.16). Catalysed by acetyl-CoA acyltransferase: FSB75_20110.
  Acetyl-CoA <=> Acetoacetyl-CoA. 2 Acetyl-CoA <=> CoA + Acetoacetyl-CoA (R00238, EC 2.3.1.16, 2.3.1.9). Catalysed by acetyl-CoA C-acetyltransferase: FSB75_04165; acetyl-CoA acyltransferase: FSB75_20110.
  trans-Anhydromevalonate 5-phosphate <=> Isopentenyl phosphate. trans-Anhydromevalonate 5-phosphate <=> Isopentenyl phosphate + CO2 (R12895, EC 4.1.1.126). Catalysed by flavin prenyltransferase: FSB75_06155.
  Hydrogen peroxide <=> Oxygen. 2 Hydrogen peroxide <=> Oxygen + 2 H2O (R00009, EC 1.11.1.6). Catalysed by catalase: FSB75_11565.
  Glycine <=> L-Serine. 5,10-Methylenetetrahydrofolate + Glycine + H2O <=> Tetrahydrofolate + L-Serine (R00945, EC 2.1.2.1). Catalysed by glycine hydroxymethyltransferase: FSB75_11035.
  Glycine <=> Ammonia. Glycine + Tetrahydrofolate + NAD+ <=> 5,10-Methylenetetrahydrofolate + Ammonia + CO2 + NADH + H+ (R01221, EC 1.4.1.27). Catalysed by glycine cleavage system P protein (glycine dehydrogenase): gcvP (FSB75_08785); dihydrolipoyl dehydrogenase: lpdA (FSB75_04645); glycine cleavage system T protein (aminomethyltransferase): gcvT (FSB75_16360); glycine cleavage system H protein: gcvH (FSB75_14225).
  Demethylmenaquinol <=> Menaquinol. Demethylmenaquinol + S-Adenosyl-L-methionine <=> Menaquinol + S-Adenosyl-L-homocysteine (R09736, EC 2.1.1.163). Catalysed by demethylmenaquinone methyltransferase / 2-methoxy-6-polyprenyl-1,4-benzoquinol methylase: ubiE (FSB75_08100).
  4-Hydroxybenzoate + all-trans-Polyprenyl diphosphate <=> 4-Hydroxy-3-polyprenylbenzoate. all-trans-Polyprenyl diphosphate + 4-Hydroxybenzoate <=> 4-Hydroxy-3-polyprenylbenzoate + Diphosphate (R05000, EC 2.5.1.39). Catalysed by 4-hydroxybenzoate polyprenyltransferase: FSB75_20660.
  4-Hydroxy-3-polyprenylbenzoate <=> 2-Polyprenylphenol. 2-Polyprenylphenol + CO2 <=> 4-Hydroxy-3-polyprenylbenzoate (R04985, EC 4.1.1.98). Catalysed by 4-hydroxy-3-polyprenylbenzoate decarboxylase: FSB75_04220; flavin prenyltransferase: FSB75_06155.
  2-Methoxy-6-all-trans-polyprenyl-1,4-benzoquinol <=> 5-Methoxy-2-methyl-3-(all-trans-polyprenyl)benzene-1,4-diol. S-Adenosyl-L-methionine + 2-Methoxy-6-all-trans-polyprenyl-1,4-benzoquinol <=> S-Adenosyl-L-homocysteine + 5-Methoxy-2-methyl-3-(all-trans-polyprenyl)benzene-1,4-diol (R09737, EC 2.1.1.201). Catalysed by demethylmenaquinone methyltransferase / 2-methoxy-6-polyprenyl-1,4-benzoquinol methylase: ubiE.
  3,4-Dihydroxy-L-phenylalanine <=> 4,5-seco-Dopa. 3,4-Dihydroxy-L-phenylalanine + Oxygen <=> 4,5-seco-Dopa (R08836, EC 1.13.11.-). Catalysed by 4,5-DOPA dioxygenase extradiol: ygiD (FSB75_06390).
  D-Fructose 6-phosphate <=> D-Mannose 6-phosphate. D-Mannose 6-phosphate <=> D-Fructose 6-phosphate (R00772, EC 5.3.1.8). Catalysed by mannose-6-phosphate isomerase: manA (FSB75_07580).
  D-Mannose 6-phosphate <=> D-Mannose 1-phosphate (R01818, EC 5.4.2.8). Catalysed by phosphomannomutase: glmM (FSB75_05415).
  D-Mannose 1-phosphate <=> GDP-mannose. GTP + D-Mannose 1-phosphate <=> Diphosphate + GDP-mannose (R00885, EC 2.7.7.13). Catalysed by mannose-1-phosphate guanylyltransferase: FSB75_14300.
  Uroporphyrinogen III <=> Precorrin 2. 2 S-Adenosyl-L-methionine + Uroporphyrinogen III <=> 2 S-Adenosyl-L-homocysteine + Precorrin 2 (R03194, EC 2.1.1.107). Catalysed by uroporphyrin-III C-methyltransferase: cobA (FSB75_08305).
  Anthraniloyl-CoA <=> 2-Methylquinolin-4-ol. Anthraniloyl-CoA + 2 Malonyl-CoA <=> 2-Methylquinolin-4-ol + 3 CO2 + 3 CoA (R12049, EC 2.3.1.-). Catalysed by acyl carrier protein: FSB75_02750, FSB75_16685.
  Indoleglycerol phosphate <=> Indole. Indoleglycerol phosphate <=> Indole + D-Glyceraldehyde 3-phosphate (R02340, EC 4.2.1.20). Catalysed by tryptophan synthase alpha chain: FSB75_21125; tryptophan synthase beta chain: trpB.
  L-Methionine <=> S-Adenosyl-L-methionine. Orthophosphate + Diphosphate + S-Adenosyl-L-methionine <=> ATP + L-Methionine + H2O (R00177, EC 2.5.1.6). Catalysed by S-adenosylmethionine synthetase: FSB75_03325.
  L-Tryptophan <=> Tryptamine. L-Tryptophan <=> Tryptamine + CO2 (R00685, EC 4.1.1.105, 4.1.1.28). Catalysed by aromatic-L-amino-acid/L-tryptophan decarboxylase: FSB75_01000.
  Canthaxanthin <=> Phoenicoxanthin. Canthaxanthin + 2 Reduced ferredoxin + H+ + Oxygen <=> Phoenicoxanthin + 2 Oxidized ferredoxin + H2O (R07568, EC 1.14.15.24). Catalysed by beta-carotene 3-hydroxylase: FSB75_11335.
  Phoenicoxanthin <=> Astaxanthin. Phoenicoxanthin + 2 Reduced ferredoxin + H+ + Oxygen <=> Astaxanthin + 2 Oxidized ferredoxin + H2O (R07572, EC 1.14.15.24). Catalysed by beta-carotene 3-hydroxylase: FSB75_11335.
  12,18-Didecarboxysiroheme <=> Fe-coproporphyrin III (R12001). Catalysed by Fe-coproporphyrin III synthase: FSB75_12395.
  L-Arogenate <=> L-Phenylalanine. L-Arogenate <=> L-Phenylalanine + H2O + CO2 (R00691, EC 4.2.1.51). Catalysed by prephenate dehydratase: FSB75_20730.
  trans,trans-Farnesyl diphosphate <=> di-trans,poly-cis-Undecaprenyl diphosphate. trans,trans-Farnesyl diphosphate + 8 Isopentenyl diphosphate <=> di-trans,poly-cis-Undecaprenyl diphosphate + 8 Diphosphate (R06447, EC 2.5.1.31). Catalysed by undecaprenyl diphosphate synthase: FSB75_14090.
  trans,trans-Farnesyl diphosphate <=> all-trans-Octaprenyl diphosphate. trans,trans-Farnesyl diphosphate + 5 Isopentenyl diphosphate <=> all-trans-Octaprenyl diphosphate + 5 Diphosphate (R09248, EC 2.5.1.90). Catalysed by octaprenyl-diphosphate synthase: FSB75_20460.
  Acyl-carrier protein + Malonyl-CoA <=> Malonyl-[acyl-carrier protein]. Malonyl-CoA + Acyl-carrier protein <=> CoA + Malonyl-[acyl-carrier protein] (R01626, EC 2.3.1.39). Catalysed by [acyl-carrier-protein] S-malonyltransferase: fabD (FSB75_07925).
  Acetyl-CoA <=> Malonyl-CoA. ATP + Acetyl-CoA + HCO3- <=> ADP + Orthophosphate + Malonyl-CoA (R00742, EC 6.4.1.2). Catalysed by acetyl-CoA carboxylase, biotin carboxylase subunit: accC (FSB75_20805); acetyl-CoA carboxylase carboxyl transferase subunit alpha: FSB75_21445; acetyl-CoA carboxylase carboxyl transferase subunit beta: FSB75_03745; acetyl-CoA carboxylase biotin carboxyl carrier protein: accB (FSB75_20800).
  Acetaldehyde <=> Acetate. Acetaldehyde + NAD+ + H2O <=> Acetate + NADH + H+ (R00710, EC 1.2.1.3). Catalysed by aldehyde dehydrogenase (NAD+): FSB75_15310.
  Acetate <=> Acetyl-CoA. ATP + Acetate + CoA <=> AMP + Diphosphate + Acetyl-CoA (R00235, EC 6.2.1.1). Catalysed by acetyl-CoA synthetase: acs (FSB75_13815).
  Propanoyl-CoA + Acetyl-CoA <=> 2-Methylacetoacetyl-CoA. Propanoyl-CoA + Acetyl-CoA <=> CoA + 2-Methylacetoacetyl-CoA (R00927, EC 2.3.1.16). Catalysed by acetyl-CoA acyltransferase: FSB75_20110.
  cis-beta-D-Glucosyl-2-hydroxycinnamate <=> cis-2-Hydroxycinnamate. cis-beta-D-Glucosyl-2-hydroxycinnamate + H2O <=> cis-2-Hydroxycinnamate + D-Glucose (R04998, EC 3.2.1.21). Catalysed by beta-glucosidase: FSB75_09655, FSB75_10665, FSB75_10745, bglX (FSB75_20180); beta-glucosidase: FSB75_18480.
  Malonyl-CoA <=> Dodecanoyl-[acyl-carrier protein]. Malonyl-CoA + Acetyl-CoA <=> Dodecanoyl-[acyl-carrier protein] (R11671). Catalysed by 3-oxoacyl-[acyl-carrier protein] reductase: FSB75_04305, FSB75_07815, fabG (FSB75_17820); enoyl-[acyl-carrier protein] reductase I: FSB75_18645; [acyl-carrier-protein] S-malonyltransferase: fabD.
  L-Aspartate <=> Oxaloacetate. L-Aspartate + 2-Oxoglutarate <=> Oxaloacetate + L-Glutamate (R00355, EC 2.6.1.1). Catalysed by aspartate aminotransferase: FSB75_04380, FSB75_09335, FSB75_15525.
  Oxaloacetate <=> Phosphoenolpyruvate. ATP + Oxaloacetate <=> ADP + Phosphoenolpyruvate + CO2 (R00341, EC 4.1.1.49). Catalysed by phosphoenolpyruvate carboxykinase (ATP): pckA (FSB75_08945).
  Pyruvate <=> Phosphoenolpyruvate. ATP + Pyruvate + H2O <=> AMP + Phosphoenolpyruvate + Orthophosphate (R00199, EC 2.7.9.2). Catalysed by pyruvate, water dikinase: ppsA (FSB75_00335), ppsA (FSB75_19095).
  Pyruvate <=> Phosphoenolpyruvate. ATP + Pyruvate <=> ADP + Phosphoenolpyruvate (R00200, EC 2.7.1.40). Catalysed by pyruvate kinase: pyk (FSB75_03940).
  Pyruvate <=> Acetyl-CoA. Pyruvate + CoA + NAD+ <=> Acetyl-CoA + CO2 + NADH + H+ (R00209, EC 1.2.1.104). Catalysed by pyruvate dehydrogenase E1 component subunit alpha: pdhA (FSB75_03230); pyruvate dehydrogenase E1 component subunit beta: FSB75_04155; dihydrolipoyl dehydrogenase: lpdA; pyruvate dehydrogenase E2 component (dihydrolipoyllysine-residue acetyltransferase): FSB75_08130.
  Pyruvate <=> Acetyl-CoA. 2 Reduced ferredoxin + Acetyl-CoA + CO2 + 2 H+ <=> 2 Oxidized ferredoxin + Pyruvate + CoA (R01196, EC 1.2.7.11). Catalysed by 2-oxoglutarate/2-oxoacid ferredoxin oxidoreductase subunit alpha: FSB75_16130; 2-oxoglutarate/2-oxoacid ferredoxin oxidoreductase subunit beta: FSB75_17890.
  4-Coumarate <=> 4-Hydroxystyrene. 4-Coumarate <=> 4-Hydroxystyrene + CO2 (R02952, EC 4.1.1.102). Catalysed by flavin prenyltransferase: FSB75_06155.
  3,4-Dihydroxy-L-phenylalanine <=> Dopamine. 3,4-Dihydroxy-L-phenylalanine <=> Dopamine + CO2 (R02080, EC 4.1.1.28). Catalysed by aromatic-L-amino-acid/L-tryptophan decarboxylase: FSB75_01000.
  L-Tyrosine <=> 3-(4-Hydroxyphenyl)pyruvate. L-Tyrosine + 2-Oxoglutarate <=> 3-(4-Hydroxyphenyl)pyruvate + L-Glutamate (R00734, EC 2.6.1.1, 2.6.1.9). Catalysed by aspartate aminotransferase: FSB75_04380, FSB75_09335, FSB75_15525; histidinol-phosphate aminotransferase: hisC.
  L-Tyrosine <=> Tyramine. L-Tyrosine <=> Tyramine + CO2 (R00736, EC 4.1.1.28). Catalysed by aromatic-L-amino-acid/L-tryptophan decarboxylase: FSB75_01000.
  all-trans-Neurosporene <=> beta-Zeacarotene (R04801, EC 5.5.1.19). Catalysed by lycopene beta-cyclase: FSB75_18935.
  Dimethylallyl diphosphate <=> tRNA containing 6-isopentenyladenosine. Dimethylallyl diphosphate + tRNA adenine <=> Diphosphate + tRNA containing 6-isopentenyladenosine (R01122, EC 2.5.1.75). Catalysed by tRNA dimethylallyltransferase: miaA (FSB75_08025).
  Dimethylallyl diphosphate <=> 1-Hydroxy-2-methyl-2-butenyl 4-diphosphate. Dimethylallyl diphosphate + 2 Oxidized ferredoxin + H2O <=> 1-Hydroxy-2-methyl-2-butenyl 4-diphosphate + 2 Reduced ferredoxin + 2 H+ (R08210, EC 1.17.7.4). Catalysed by 4-hydroxy-3-methylbut-2-en-1-yl diphosphate reductase: FSB75_10865.
  Chorismate <=> 3-[(1-Carboxyvinyl)oxy]benzoate. Chorismate <=> 3-[(1-Carboxyvinyl)oxy]benzoate + H2O (R10666, EC 4.2.1.151). Catalysed by chorismate dehydratase: FSB75_02190.
  3-[(1-Carboxyvinyl)oxy]benzoate <=> 6-Amino-6-deoxyfutalosine. S-Adenosyl-L-methionine + 3-[(1-Carboxyvinyl)oxy]benzoate + H2O <=> 6-Amino-6-deoxyfutalosine + L-Methionine + HCO3- (R10667, EC 2.5.1.120). Catalysed by aminodeoxyfutalosine synthase: mqnE (FSB75_03820).
  Dehypoxanthine futalosine <=> Cyclic dehypoxanthine futalosine. Dehypoxanthine futalosine + S-Adenosyl-L-methionine <=> Cyclic dehypoxanthine futalosine + 5'-Deoxyadenosine + L-Methionine (R08588, EC 1.21.98.1). Catalysed by cyclic dehypoxanthinyl futalosine synthase: mqnC (FSB75_16435).
  Cyclic dehypoxanthine futalosine <=> 1,4-Dihydroxy-6-naphthoate. Cyclic dehypoxanthine futalosine <=> 1,4-Dihydroxy-6-naphthoate + Glycerone (R08589, EC 4.1.99.29). Catalysed by 5,8-dihydroxy-2-naphthoate synthase: FSB75_07945.
  6-Amino-6-deoxyfutalosine <=> Futalosine. 6-Amino-6-deoxyfutalosine + H2O <=> Futalosine + Ammonia (R10695, EC 3.5.4.40). Catalysed by aminodeoxyfutalosine deaminase: FSB75_18310.
  Futalosine <=> Dehypoxanthine futalosine. Futalosine + H2O <=> Dehypoxanthine futalosine + Hypoxanthine (R08587, EC 3.2.2.26). Catalysed by futalosine hydrolase: mqnB (FSB75_07940).
  2-Oxoglutarate <=> Succinyl-CoA. 2 Reduced ferredoxin + Succinyl-CoA + CO2 + 2 H+ <=> 2 Oxidized ferredoxin + 2-Oxoglutarate + CoA (R01197, EC 1.2.7.11, 1.2.7.3). Catalysed by 2-oxoglutarate/2-oxoacid ferredoxin oxidoreductase subunit alpha: FSB75_16130; 2-oxoglutarate/2-oxoacid ferredoxin oxidoreductase subunit beta: FSB75_17890.
  2-Oxoglutarate <=> Succinyl-CoA. 2-Oxoglutarate + CoA + NAD+ <=> Succinyl-CoA + CO2 + NADH + H+ (R08549, EC 1.2.1.105). Catalysed by 2-oxoglutarate dehydrogenase E1 component: FSB75_07665; dihydrolipoyl dehydrogenase: lpdA; 2-oxoglutarate dehydrogenase E2 component (dihydrolipoamide succinyltransferase): FSB75_01665, odhB (FSB75_07660).
  L-Glutamate <=> 2-Oxoglutarate. 2 L-Glutamate + NADP+ <=> L-Glutamine + 2-Oxoglutarate + NADPH + H+ (R00114, EC 1.4.1.13). Catalysed by glutamate synthase (NADPH) large chain: gltB (FSB75_08360); glutamate synthase (NADPH) small chain: FSB75_08365.
  L-Glutamate <=> L-Glutamyl 5-phosphate. ATP + L-Glutamate <=> ADP + L-Glutamyl 5-phosphate (R00239, EC 2.7.2.11). Catalysed by glutamate 5-kinase: proB (FSB75_09880).
  L-Glutamate <=> N-Acetyl-L-glutamate. Acetyl-CoA + L-Glutamate <=> CoA + N-Acetyl-L-glutamate (R00259, EC 2.3.1.1). Catalysed by amino-acid N-acetyltransferase: FSB75_14270, FSB75_15180.
  N-Acetyl-L-glutamate <=> N-Acetyl-L-glutamate 5-phosphate. ATP + N-Acetyl-L-glutamate <=> ADP + N-Acetyl-L-glutamate 5-phosphate (R02649, EC 2.7.2.8). Catalysed by acetylglutamate kinase: argB (FSB75_01405).
  Uroporphyrinogen I <=> Coproporphyrinogen I. Uroporphyrinogen I <=> Coproporphyrinogen I + 4 CO2 (R04972, EC 4.1.1.37). Catalysed by uroporphyrinogen decarboxylase: hemE.
  Protoporphyrin <=> Magnesium protoporphyrin. ATP + Protoporphyrin + Magnesium cation + H2O <=> ADP + Orthophosphate + Magnesium protoporphyrin + 2 H+ (R03877, EC 6.6.1.1). Catalysed by magnesium chelatase subunit I: FSB75_04505.
  Heme <=> Heme O. Heme + H2O + trans,trans-Farnesyl diphosphate <=> Heme O + Diphosphate (R07411, EC 2.5.1.141). Catalysed by heme o synthase: cyoE (FSB75_16180).
  Heme O <=> Heme A. Heme O + H2O + 2 Acceptor <=> Heme A + 2 Reduced acceptor (R07412, EC 1.17.99.9). Catalysed by heme a synthase: FSB75_15560.
  3-Phospho-D-glycerate <=> 3-Phospho-D-glyceroyl phosphate. ATP + 3-Phospho-D-glycerate <=> ADP + 3-Phospho-D-glyceroyl phosphate (R01512, EC 2.7.2.3). Catalysed by phosphoglycerate kinase: FSB75_20505.
  3-Phospho-D-glycerate <=> 3-Phosphonooxypyruvate. 3-Phospho-D-glycerate + NAD+ <=> 3-Phosphonooxypyruvate + NADH + H+ (R01513, EC 1.1.1.95). Catalysed by D-3-phosphoglycerate dehydrogenase / 2-oxoglutarate reductase: serA (FSB75_03420), FSB75_05175, FSB75_16625.
  L-Serine <=> Pyruvate. L-Serine <=> Pyruvate + Ammonia (R00220, EC 4.3.1.17, 4.3.1.19). Catalysed by L-serine dehydratase: FSB75_03825; threonine dehydratase: ilvA (FSB75_08390).
  O-Phospho-L-serine <=> 3-Phosphonooxypyruvate. O-Phospho-L-serine + 2-Oxoglutarate <=> 3-Phosphonooxypyruvate + L-Glutamate (R04173, EC 2.6.1.52). Catalysed by phosphoserine aminotransferase: serC (FSB75_15420).
  L-Serine <=> L-Cysteine. L-Serine + Hydrogen sulfide <=> L-Cysteine + H2O (R00891, EC 4.2.1.22). Catalysed by cystathionine beta-synthase: FSB75_03930.
  L-Serine <=> L-Cystathionine. L-Serine + L-Homocysteine <=> L-Cystathionine + H2O (R01290, EC 4.2.1.22). Catalysed by cystathionine beta-synthase: FSB75_03930.
  L-Cystathionine <=> L-Cysteine. L-Cystathionine + H2O <=> L-Cysteine + Ammonia + 2-Oxobutanoate (R01001, EC 4.4.1.1). Catalysed by cystathionine gamma-lyase: FSB75_16920.
  L-Cystathionine <=> L-Homocysteine. L-Cystathionine + H2O <=> L-Homocysteine + Ammonia + Pyruvate (R01286, EC 4.4.1.13). Catalysed by cysteine-S-conjugate beta-lyase: FSB75_02300.
  L-Homocysteine <=> L-Methionine. 5-Methyltetrahydrofolate + L-Homocysteine <=> Tetrahydrofolate + L-Methionine (R00946, EC 2.1.1.13). Catalysed by 5-methyltetrahydrofolate--homocysteine methyltransferase: FSB75_16750, metH (FSB75_16755).
  2-(2'-Methylthio)ethylmalic acid <=> 3-(2'-Methylthio)ethylmalic acid (R08620, EC 4.2.1.170). Catalysed by 3-isopropylmalate/(R)-2-methylmalate dehydratase large subunit: leuC.
  2-Oxo-5-methylthiopentanoic acid <=> Homomethionine. 2-Oxo-5-methylthiopentanoic acid + L-Amino acid <=> Homomethionine + 2-Oxo acid (R08622, EC 2.6.1.-). Catalysed by branched-chain amino acid aminotransferase: FSB75_07950, FSB75_08415, FSB75_08880, FSB75_14695.
  2-Phospho-D-glycerate <=> Phosphoenolpyruvate. 2-Phospho-D-glycerate <=> Phosphoenolpyruvate + H2O (R00658, EC 4.2.1.11). Catalysed by enolase 1/2/3: FSB75_15035.
  2-Phospho-D-glycerate <=> 3-Phospho-D-glycerate (R01518, EC 5.4.2.12). Catalysed by 2,3-bisphosphoglycerate-independent phosphoglycerate mutase: FSB75_18255.
  Ammonia <=> L-Glutamine. L-Glutamine + H2O <=> L-Glutamate + Ammonia (R00256, EC 3.5.1.2, 6.3.5.5). Catalysed by carbamoyl-phosphate synthase large subunit: carB; carbamoyl-phosphate synthase small subunit: carA; phosphoribosylformylglycinamidine synthase subunit PurQ / glutaminase: purQ (FSB75_07890).
  L-Proline <=> (S)-1-Pyrroline-5-carboxylate. L-Proline + NAD+ <=> (S)-1-Pyrroline-5-carboxylate + NADH + H+ (R01248, EC 1.5.1.2). Catalysed by pyrroline-5-carboxylate reductase: proC (FSB75_01390).
  L-Proline <=> (S)-1-Pyrroline-5-carboxylate. L-Proline + NADP+ <=> (S)-1-Pyrroline-5-carboxylate + NADPH + H+ (R01251, EC 1.5.1.2). Catalysed by pyrroline-5-carboxylate reductase: proC.
  L-Proline <=> (S)-1-Pyrroline-5-carboxylate. L-Proline + Quinone <=> (S)-1-Pyrroline-5-carboxylate + Hydroquinone (R01253, EC 1.5.5.2). Catalysed by proline dehydrogenase: FSB75_08870.
  ATP + Glycerol <=> ADP + sn-Glycerol 3-phosphate (R00847, EC 2.7.1.30). Catalysed by glycerol kinase: glpK (FSB75_01175), glpK (FSB75_09795).
  Links D-Glyceraldehyde and D-Glycerate. D-Glyceraldehyde + NAD+ + H2O <=> D-Glycerate + NADH + H+ (R01752, EC 1.2.1.3). Catalysed by aldehyde dehydrogenase (NAD+): FSB75_15310.
  CDP-diacylglycerol <=> Phosphatidylserine. CDP-diacylglycerol + L-Serine <=> CMP + Phosphatidylserine (R01800, EC 2.7.8.8). Catalysed by CDP-diacylglycerol---serine O-phosphatidyltransferase: FSB75_08960.
  Phosphatidylserine <=> Phosphatidylethanolamine. Phosphatidylserine <=> Phosphatidylethanolamine + CO2 (R02055, EC 4.1.1.65). Catalysed by phosphatidylserine decarboxylase: FSB75_17750.
  Phosphatidate <=> CDP-diacylglycerol. CTP + Phosphatidate <=> Diphosphate + CDP-diacylglycerol (R01799, EC 2.7.7.41). Catalysed by phosphatidate cytidylyltransferase: FSB75_17265.
  Phosphatidate <=> 1-Acyl-sn-glycerol 3-phosphate. Phosphatidate + CoA <=> 1-Acyl-sn-glycerol 3-phosphate + Acyl-CoA (R02241, EC 2.3.1.51). Catalysed by 1-acyl-sn-glycerol-3-phosphate acyltransferase: FSB75_05910.

Name of this pathway: Biosynthesis of secondary metabolites - Flavisolibacter ginsenosidimutans
KEGG pathway fgg01110
